Butanoate metabolism in Corynebacterium glutamicum (strain ATCC 13032 / DSM 20300 / JCM 1318 / LMG 3730 / NCIMB 10025)
Subsystem of Path2Models BMID000000140527, a genome-scale metabolic model of Corynebacterium glutamicum (strain ATCC 13032 / DSM 20300 / JCM 1318 / LMG 3730 / NCIMB 10025). It holds 18 reactions and 23 genes.
The model assigns no subsystems; reactions are grouped by the KEGG pathway of their KEGG reaction, so a group may be only a fragment of its pathway. Arrows are two-way because the pipeline did not curate directions.

reaction | equation | compartment | EC | gene rule | PMID
succinyl-CoA:acetoacetate CoA-transferase | acetoacetate + succinyl-CoA(5-) <-> acetoacetyl-CoA(4-) + succinate(2-) | intracellular | 2.8.3.5 | CGL_RS11845 [NCgl2306] or CGL_RS11850 [NCgl2307] | -
Acetyl-CoA:acetyl-CoA C-acetyltransferase | CoA + acetoacetyl-CoA(4-) <-> 2 acetyl-CoA(4-) | intracellular | 2.3.1.16, 2.3.1.9 | CGL_RS11860 [NCgl2309] | -
Acetyl-CoA:formate C-acetyltransferase | CoA + pyruvate <-> acetyl-CoA(4-) + formate | intracellular | 1.97.1.4, 2.3.1.54 | lpdA [NCgl0355] or CGL_RS03435 [NCgl0658] or aceE [NCgl2167] | -
pyruvate:ferredoxin 2-oxidoreductase (CoA-acetylating) | H(+) + CO(2) + reduced ferredoxin + acetyl-CoA(4-) <-> CoA + oxidized ferredoxin + pyruvate | intracellular | 1.2.7.-, 1.2.7.1 | lpdA [NCgl0355] or CGL_RS03435 [NCgl0658] or aceE [NCgl2167] | -
pyruvate:pyruvate acetaldehydetransferase (decarboxylating) | H(+) + 2 pyruvate <-> CO(2) + 2-acetyllactate | intracellular | 2.2.1.6, 4.1.3.18 | CGL_RS06330 [NCgl1222] or ilvN [NCgl1223] or MetaCyc_GJDM_1255_MONOMER or MetaCyc_GJDM_1256_MONOMER | -
4-aminobutyrate transaminase (pyruvate dependent) | 4-oxobutanoate + L-alanine zwitterion <-> 4-aminobutanoate + pyruvate | intracellular | 2.6.1.-, 2.6.1.96 | gabT [NCgl0462] | -
4-aminobutanoate:2-oxoglutarate aminotransferase | 4-oxobutanoate + L-glutamate <-> 4-aminobutanoate + 2-oxoglutarate | intracellular | 2.6.1.19 | gabT [NCgl0462] or MetaCyc_GJDM_485_MONOMER | -
Butanoyl-CoA:acetate CoA-transferase | acetyl-CoA(4-) + butyrate <-> butanoyl-CoA + acetate | intracellular | 2.8.3.8 | MetaCyc_GJDM_508_MONOMER | -
butanal:NADP+ oxidoreductase (CoA-acylating) | H(+) + butanoyl-CoA + NADPH <-> butanal + CoA + NADP(+) | intracellular | 1.2.1.10, 1.2.1.57 | - | -
R03544 | H(+) + NADH(2-) + butanal <-> butan-1-ol + NAD(+) | intracellular | 1.1.1.- | CGL_RS02655 [NCgl0503] | -
R03545 | H(+) + butanal + NADPH <-> butan-1-ol + NADP(+) | intracellular | 1.1.1.- | CGL_RS02655 [NCgl0503] | -
Succinate-semialdehyde:NADP+ oxidoreductase | 2 H(+) + succinate(2-) + NADPH <-> 4-oxobutanoate + H2O + NADP(+) | intracellular | 1.2.1.16, 1.2.1.79 | CGL_RS00285 [NCgl0049] or CGL_RS02460 [NCgl0463] or MetaCyc_GJDM_55_MONOMER or MetaCyc_GJDM_486_MONOMER | -
Succinate-semialdehyde:NAD+ oxidoreductase | 2 H(+) + NADH(2-) + succinate(2-) <-> 4-oxobutanoate + H2O + NAD(+) | intracellular | 1.2.1.16, 1.2.1.24 | CGL_RS00285 [NCgl0049] or CGL_RS02460 [NCgl0463] | -
(R,R)-Butane-2,3-diol:NAD+ oxidoreductase | H(+) + NADH(2-) + (R)-acetoin <-> (R,R)-butane-2,3-diol + NAD(+) | intracellular | 1.1.1.4 | CGL_RS13335 [NCgl2582] | -
(R)-Acetoin:NAD+ oxidoreductase | H(+) + NADH(2-) + butane-2,3-dione <-> (R)-acetoin + NAD(+) | intracellular | 1.1.1.303, 1.1.1.4, 1.1.1.5 | CGL_RS13335 [NCgl2582] | -
Succinate:ubiquinone oxidoreductase | succinate(2-) + Ubiquinone <-> Ubiquinol + fumarate(2-) | intracellular | 1.3.5.1 | CGL_RS01900 [NCgl0359] or CGL_RS01905 [NCgl0360] or CGL_RS01910 [NCgl0361] | -
(3R)-3-Hydroxybutanoyl-CoA hydro-lyase | H2O + crotonoyl-CoA(4-) <-> (R)-3-hydroxybutanoyl-CoA(4-) | intracellular | 1.1.1.36, 4.2.1.55 | MetaCyc_GJDM_464_MONOMER | -
(S)-3-Hydroxybutanoyl-CoA hydro-lyase | H2O + crotonoyl-CoA(4-) <-> (S)-3-hydroxybutanoyl-CoA(4-) | intracellular | 4.2.1.-, 4.2.1.116, 4.2.1.17, 4.2.1.55 | - | -